Lipid Metabolism in an organism or community that the file does not name
Subsystem of model_Formicicum_BIT2 (pg42876/Formicicum_project), a genome-scale metabolic model of an organism or community that the file does not name. It holds 28 reactions and 1 gene.
The model file names no subsystems; reactions are grouped by the subsystem or pathway that their identifiers have in BiGG, VMH, KEGG or MetaCyc, so a group may be only a fragment of its pathway.

- H+ + NADPH + 7-methyl-3-oxo-octanoyl-ACP <=> NADP+ + 7-methyl-3-hydroxy-octanoyl-ACP in the cytosol. h_c + nadph_c + 7me3oxoacp_c ⇌ nadp_c + 7m3hoACP_c, encoded by EKF86263.
- NADP+ + R-3-hydroxypalmitoyl-acyl-carrierprotein- <=> H+ + 3-oxohexadecanoyl-acp + NADPH in the cytosol. nadp_c + 3hpaACP_c ⇌ h_c + nadph_c + 3oxhdACP_c, encoded by EKF86263.
- H+ + NADPH + 6-methyl-3-oxo-heptanoyl-ACP <=> NADP+ + 6-methyl-3-hydroxy-heptanoyl-ACP in the cytosol. h_c + nadph_c + 6m3ohACP_c ⇌ nadp_c + 6m3hhACP_c, encoded by EKF86263.
- 9-methyl-3-oxo-decanoyl-ACP + H+ + NADPH <=> NADP+ + 9-methyl-3-hydroxy-decanoyl-ACP in the cytosol. h_c + nadph_c + 9m3odACP_c ⇌ nadp_c + 9m3hdACP_c, encoded by EKF86263.
- H+ + 3-Oxooctodecanoyl-ACP + NADPH <=> NADP+ + 3-Hydroxyoctodecanoyl-ACP in the cytosol. h_c + nadph_c + 3oodACP_c ⇌ nadp_c + 3hodACP_c, encoded by EKF86263.
- H+ + NADPH + 12-methyl-3-oxo-tetra-decanoyl-ACP <=> NADP+ + 12-methyl-3-hydroxy-tetra-decanoyl-ACP in the cytosol. h_c + nadph_c + 123oxtACP_c ⇌ nadp_c + 12m3htdACP_c, encoded by EKF86263.
- H+ + NADPH + 17-methyl-3-oxo-hexa-decanoyl-ACP => NADP+ + 17-methyl-3-hydroxy-hexa-decanoyl-ACP in the cytosol. h_c + nadph_c + 17m3ohdACP_c → nadp_c + 17m3hdACP_c, encoded by EKF86263.
- H+ + NADPH + 3-Oxo-veganoyl-ACP => NADP+ + 3-Hydroxyveganoyl-ACP in the cytosol. h_c + nadph_c + 3ovegACP_c → nadp_c + 3hvegACP_c, encoded by EKF86263.
- NADP+ + R-3-Hydroxybutanoyl-acyl-carrier protein <=> H+ + NADPH + Acetoacetyl-ACP in the cytosol. nadp_c + r3hbACP_c ⇌ actACP_c + h_c + nadph_c, encoded by EKF86263.
- 11-methyl-3-oxo-dodecanoyl-ACP + H+ + NADPH <=> NADP+ + 11-methyl-3-hydroxy-dodecanoyl-ACP in the cytosol. h_c + nadph_c + 11m3odACP_c ⇌ nadp_c + 11m3hdACP_c, encoded by EKF86263.
- NADP+ + (R)-3-Hydroxydodecanoyl-[acyl-carrier protein] <=> H+ + NADPH + 3-oxododecanoyl-acp in the cytosol. 3hddecACP_c + nadp_c ⇌ h_c + nadph_c + 3oxddACP_c, encoded by EKF86263.
- H+ + NADPH + 12-methyl-3-oxo-tridecanoyl-ACP <=> NADP+ + 12-methyl-3-hydroxy-tridecanoyl-ACP in the cytosol. h_c + nadph_c + 12m3otACP_c ⇌ nadp_c + 12mdhtACP_c, encoded by EKF86263.
- H+ + NADPH + 14-methyl-3-oxo-hexa-decanoyl-ACP <=> NADP+ + 14-methyl-3-hydroxy-hexa-decanoyl-ACP in the cytosol. h_c + nadph_c + 14m3ohdACP_c ⇌ nadp_c + 14m3hdACP_c, encoded by EKF86263.
- H+ + 8-methyl-3-oxo-nonanoyl-ACP + NADPH <=> NADP+ + 8-methyl-3-hydroxy-nonanoyl-ACP in the cytosol. h_c + nadph_c + 8m3oxACP_c ⇌ nadp_c + 8m3hnACP_c, encoded by EKF86263.
- 3-Oxododecanoyl-[acyl-carrier protein] + H+ + NADPH <=> NADP+ + 10-methyl-3-hydroxy-dodecanoyl-ACP in the cytosol. 3oddecACP_c + h_c + nadph_c ⇌ nadp_c + 3hoddecACP_c, encoded by EKF86263.
- H+ + NADPH + 6-methyl-3-oxo-octanoyl-ACP <=> NADP+ + 6-methyl-3-hydroxy-octanoyl-ACP in the cytosol. h_c + nadph_c + 6m3oACP_c ⇌ nadp_c + 6m3hoACP_c, encoded by EKF86263.
- Holo-carboxylase + ATP + Bicarbonate => H+ + Carboxybiotin-carboxyl-carrier protein + Phosphate + ADP in the cytosol. atp_c + hco3_c + hcarb_c → adp_c + h_c + pi_c + carP_c, no gene assigned.
- H+ + NADPH + 5-methyl-3-oxo-hexanoyl-ACP <=> NADP+ + 5-methyl-3-hydroxy-hexanoyl-ACP in the cytosol. h_c + nadph_c + 5m3hhACP_c ⇌ nadp_c + 5m3hACP_c, encoded by EKF86263.
- H+ + NADPH + 16-methyl-3-oxo-hexa-decanoyl-ACP => NADP+ + 16-methyl-3-hydroxy-hexa-decanoyl-ACP in the cytosol. h_c + nadph_c + 16m3ohdACP_c → nadp_c + 16m3hdACP_c, encoded by EKF86263.
- H+ + NADPH + 8-methyl-3-oxo-decanoyl-ACP <=> NADP+ + 8-methyl-3-hydroxy-decanoyl-ACP in the cytosol. h_c + nadph_c + 8m3odACP_c ⇌ nadp_c + 8m3hdACP_c, encoded by EKF86263.
- H+ + NADPH + 16-methyl-3-oxo-pentadecanoyl-ACP => NADP+ + 16-methyl-3-hydroxy-pentadecanoyl-ACP in the cytosol. h_c + nadph_c + 16m3opACP_c → nadp_c + 16m3hpACP_c, encoded by EKF86263.
- H+ + 4-methyl-3-oxo-pentanoyl-ACP + NADPH <=> NADP+ + 4-methyl-3-hydroxy-pentanoyl-ACP in the cytosol. h_c + nadph_c + 4m3opACP_c ⇌ nadp_c + 4m3hpAPC_c, encoded by EKF86263.
- H+ + NADPH + 14-methyl-3-oxo-pentadecanoyl-ACP <=> NADP+ + 14-methyl-3-hydroxy-pentadecanoyl-ACP in the cytosol. h_c + nadph_c + 14m3opACP_c ⇌ nadp_c + 14m3hpACP_c, encoded by EKF86263.
- H+ + NADPH + 13-methyl-3-oxo-tetra-decanoyl-ACP <=> NADP+ + 13-methyl-3-hydroxy-tetra-decanoyl-ACP in the cytosol. h_c + nadph_c + 13m3otdACP_c ⇌ nadp_c + 13m3htdACP_c, encoded by EKF86263.
- NADP+ + R-3-Hydroxyoctanoyl-acyl-carrier protein <=> H+ + NADPH + 3-oxooctanoyl-acp in the cytosol. nadp_c + 3hocACP_c ⇌ h_c + nadph_c + 3oxocACP_c, encoded by EKF86263.
- H+ + NADPH + 4-methyl-3-oxo-hexanoyl-ACP <=> NADP+ + 4-methyl-3-hydroxy-hexanoyl-ACP in the cytosol. h_c + nadph_c + 4m3ohexACP_c ⇌ nadp_c + 4m3hhexACP_c, encoded by EKF86263.
- H+ + NADPH + 10-methyl-3-oxo-undecanoyl-ACP <=> NADP+ + 10-methyl-3-hydroxy-undecanoyl-ACP in the cytosol. h_c + nadph_c + 10m3ouACP_c ⇌ nadp_c + 10m3uACP_c, encoded by EKF86263.
- H+ + NADPH + 15-methyl-3-oxo-hexa-decanoyl-ACP <=> NADP+ + 15-methyl-3-hydroxy-hexa-decanoyl-ACP in the cytosol. h_c + nadph_c + 15m3ohdACP_c ⇌ nadp_c + 15m3hdACP_c, encoded by EKF86263.